Reactions with no subsystem in Anaerobaculum mobile (strain ATCC BAA-54 / DSM 13181 / NGA)
Subsystem of Path2Models BMID000000142336, a genome-scale metabolic model of Anaerobaculum mobile (strain ATCC BAA-54 / DSM 13181 / NGA). It holds 13 reactions and 38 genes.

1. O3-acetyl-L-serine:thiosulfate 2-amino-2-carboxyethyltransferase (reducing, L-cysteine-forming) (MNXR15807_i), EC 2.5.1.47, 2.5.1.49, 4.2.99.8
   H(+) + thioredoxin + trioxidosulfanidosulfate(1-) + O-acetyl-L-serine zwitterion ⇌ thioredoxin disulfide + acetate + L-cysteine zwitterion + HSO(3)(-)  (intracellular)
   Genes: Anamo_1851 or Anamo_0213

2. Cystathionine L-homocysteine-lyase (deaminating) (MNXR14767_i), EC 4.4.1.8
   H2O + cystathionine ⇌ homocysteine zwitterion + NH4(+) + pyruvate  (intracellular)
   Genes: Anamo_0546

3. 2-Acetolactate pyruvate-lyase (carboxylating) (MNXR56370_i), EC 2.2.1.6
   pyruvate + 2-Hydroxyethyl-ThPP ⇌ H(+) + 2-acetyllactate + Thiamine diphosphate  (intracellular)
   Genes: Anamo_0148 or Anamo_0152 or Anamo_1291

4. pyruvate:NAD+ 2-oxidoreductase (CoA-acetylating) (MNXR4132_i), EC 1.2.1.-, 1.2.1.51, 1.2.4.1, 1.8.1.4, 2.3.1.12
   CoA + pyruvate + NAD(+) ⇌ NADH(2-) + CO(2) + acetyl-CoA(4-)  (intracellular)
   Genes: Anamo_1259 or Anamo_1263 or Anamo_1264 or Anamo_1266 or Anamo_1395 or Anamo_1396 or Anamo_1397 or Anamo_1899 or Anamo_1952

5. Tetrahydrosarcinapterin + Acetyl-CoA <=> 5-Methyl-H4SPT + CoA + CO (R10219_i), EC 2.3.1.-
   5,6,7,8-tetrahydrosarcinapterin + acetyl-CoA(4-) ⇌ 5-methyltetrahydrosarcinapterin(4-) + CoA + carbon monoxide(1+)  (intracellular)
   Genes: Anamo_1349 or Anamo_1355 or Anamo_1356 or Anamo_1436

6. 2-Oxoglutarate dehydrogenase complex (MNXR595_i), EC 1.2.1.52, 1.2.4.2, 1.8.1.4, 2.3.1.61
   CoA + 2-oxoglutarate + NAD(+) ⇌ NADH(2-) + CO(2) + succinyl-CoA(5-)  (intracellular)
   Genes: Anamo_0227 or Anamo_0228 or Anamo_0229 or Anamo_0720 or Anamo_0721 or Anamo_0722 or Anamo_0723 or Anamo_0787 or Anamo_0788 or Anamo_0789 or Anamo_0790 or Anamo_1266 or Anamo_1899

7. 2-oxoglutarate:[dihydrolipoyllysine-residue succinyltransferase]-lipoyllysine 2-oxidoreductase (decarboxylating, acceptor-succinylating) (MNXR48458_i), EC 1.2.4.2
   2 H(+) + 2-oxoglutarate + Enzyme N6-(lipoyl)lysine ⇌ CO(2) + [Dihydrolipoyllysine-residue succinyltransferase] S-succinyldihydrolipoyllysine  (intracellular)
   Genes: Anamo_0227 or Anamo_0228 or Anamo_0229 or Anamo_0720 or Anamo_0721 or Anamo_0722 or Anamo_0723 or Anamo_0787 or Anamo_0788 or Anamo_0789 or Anamo_0790 or Anamo_1266 or Anamo_1899

8. R09094 (MNXR55423_i)
   H(+) + formate ⇌ CO(2) + H2  (intracellular)
   Genes: Anamo_1498 or Anamo_1677

9. RXN-13158.c (MNXR5662_i), EC 1.1.1.85
   NAD(+) + (2R,3S)-3-isopropylmalate(2-) ⇌ NADH(2-) + CO(2) + 4-methyl-2-oxopentanoate  (intracellular)
   Genes: Anamo_0151

10. L-Lysine:2-oxoglutarate 6-aminotransferase (MNXR33709_i), EC 2.6.1.36
   2-oxoglutarate + L-lysinium(1+) ⇌ allysine zwitterion + L-glutamate  (intracellular)
   Genes: Anamo_0517

11. (R)-2-hydroxybutane-1,2,4-tricarboxylate hydro-lyase [(1R,2S)-1-hydroxybutane-1,2,4-tricarboxylate-forming] (MNXR8932_i), EC 4.2.1.114
   (1R,2S)-homoisocitrate ⇌ (2R)-homocitrate  (intracellular)
   Genes: Anamo_1302 or Anamo_1303

12. 3-isopropylmalate dehydratase (MNXR6217_i), EC 4.2.1.33
   (2S)-2-isopropylmalate(2-) ⇌ (2R,3S)-3-isopropylmalate(2-)  (intracellular)
   Genes: Anamo_1757 or Anamo_1756

13. BIOMASS_REACTION
   glycine + L-tyrosine zwitterion + L-aspartate(1-) + L-lysinium(1+) + L-threonine zwitterion + L-isoleucine zwitterion + L-leucine zwitterion + L-valine zwitterion + L-argininium(1+) + L-asparagine zwitterion + glutamate(1-) + L-glutamine zwitterion + L-proline + L-histidine zwitterion + L-alanine zwitterion + L-serine + L-cysteine zwitterion + L-methionine zwitterion + L-phenylalanine + L-tryptophan zwitterion + AMP + GMP(3-) + CMP + UMP(2-) + dAMP + dGMP(2-) + dCMP(2-) + dTMP + glycogen + ATP → ADP + phosphate + biomass  (biomass)